Styrene degradation in Cellvibrio japonicus (strain Ueda107)
Subsystem of Path2Models BMID000000140293, a genome-scale metabolic model of Cellvibrio japonicus (strain Ueda107). It holds 6 reactions and 4 genes.
The model assigns no subsystems; reactions are grouped by the KEGG pathway of their KEGG reaction, so a group may be only a fragment of its pathway. Arrows are two-way because the pipeline did not curate directions.

1. 4-Maleylacetoacetate cis-trans-isomerase (MNXR3379_i), EC 5.2.1.2
   4-maleylacetoacetate <=> 4-fumarylacetoacetate(2-)  (intracellular)
   KEGG R03181

2. 4-fumarylacetoacetate fumarylhydrolase (MNXR2339_i), EC 3.7.1.2
   H2O + 4-fumarylacetoacetate(2-) <=> H(+) + acetoacetate + fumarate(2-)  (intracellular)
   Genes: MetaCyc_GHIT_1138_MONOMER or MetaCyc_GHIT_3611_MONOMER
   KEGG R01364

3. Homogentisate:oxygen 1,2-oxidoreductase (decyclizing) (MNXR2959_i), EC 1.13.11.5
   H(+) + 4-maleylacetoacetate <=> homogentisate + dioxygen  (intracellular)
   KEGG R02519

4. acrylamide hydro-lyase (MNXR11690_i), EC 4.2.1.66, 4.2.1.84
   H2O + acrylonitrile <=> acrylamide  (intracellular)
   KEGG R05379

5. R05551 (MNXR55043_i), EC 3.5.1.4, 3.5.1.49
   H2O + acrylamide <=> acrylate + NH4(+)  (intracellular)
   Genes: MetaCyc_GHIT_574_MONOMER or MetaCyc_GHIT_1240_MONOMER
   KEGG R05551

6. Acrylonitrile aminohydrolase (MNXR9964_i), EC 3.5.5.1, 3.5.5.5, 3.5.5.7
   H(+) + 2 H2O + acrylonitrile <=> H(+) + acrylate + NH4(+)  (intracellular)
   KEGG R05358